Arginine and proline metabolism in Staphylococcus aureus M2
Subsystem of AGORA2 Staphylococcus aureus M2, a genome-scale metabolic model of Staphylococcus aureus M2, version 2.01. It holds 22 reactions and 27 genes.

reaction | equation | compartment | EC | gene rule | PMID
5DOAN: 5-deoxyadenosine nuclosidase | 5-Deoxyadenosine + H2O → 5-deoxyribose + Adenine | cytosol | - | - | -
ACOTA: acetylornithine transaminase | N(2)-acetyl-L-ornithine + 2-Oxoglutarate ⇌ 2-acetamido-5-oxopentanoate + L-glutamate | cytosol | 2.6.1.11 | 1233245.3.2456_7.peg | -
ORNTAC: ornithine transacetylase | N(2)-acetyl-L-ornithine + L-glutamate ⇌ N-acetyl-L-glutamate(2-) + Ornithine | cytosol | 2.3.1.35 | 1233245.3.2520_17.peg | -
ACGK: acetylglutamate kinase | N-acetyl-L-glutamate(2-) + ATP → N-acetyl-L-gamma-glutamyl phosphate(3-) + ADP | cytosol | 2.7.2.8 | 1233245.3.2457_19_1.peg | -
ORNTA: ornithine transaminase | 2-Oxoglutarate + Ornithine → L-Glutamate 5-semialdehyde + L-glutamate | cytosol | 2.6.1.13 | C679_RS0113530 | -
ADMDC: Adenosylmethionine Decarboxylase | S-Adenosyl-L-methionine + H+ → S-Adenosylmethioninamine + CO2 | cytosol | 4.1.1.50 | - | -
ALPHNH: allophanate hydrolase | Allophanate + H2O + 3 H+ → 2 CO2 + 2 Ammonium | cytosol | 3.5.1.54 | (C679_RS0103825 or C679_RS0111345) and (C679_RS0103830 or C679_RS0111340) | -
AMID: amidase | 4-Guanidinobutanamide + H2O → 4-Guanidinobutanoate + Ammonium | cytosol | 3.5.1.4 | C679_RS0102875 | -
AMID2: amidase | H2O + 2-Phenylacetamide → Ammonium + phenylacetate | cytosol | 3.5.1.4 | C679_RS0102875 | -
AMID4: amidase | Acetamide + H2O → Acetate + Ammonium | cytosol | 3.5.1.4 | C679_RS0102875 | -
AMID5: amidase | Acrylamide + H2O → acrylate + Ammonium | cytosol | 3.5.1.4 | C679_RS0102875 | -
ARGDA: Arginine deiminase | L-arginine + H2O → L-citrulline + Ammonium | cytosol | 3.5.3.6 | C679_RS0105810 | -
CBMKr: Carbamate kinase | ATP + CO2 + Ammonium ⇌ ADP + Carbamoyl phosphate + 2 H+ | cytosol | 2.7.2.2 | C679_RS0105825 or C679_RS0109920 | -
EHGLAT: L-Erythro-4-Hydroxyglutamate:2-Oxoglutarate Aminotransferase | 2-Oxoglutarate + erythro-4-hydroxy-L-glutamate(1-) → 4-hydroxy-2-oxoglutarate(2-) + L-glutamate | cytosol | 2.6.1.1 | C679_RS0104755 or C679_RS0104540 | -
MTAN: methylthioadenosine nucleosidase | 5-Methylthioadenosine + H2O → 5-Methylthio-D-ribose + Adenine | cytosol | 3.2.2.16 | C679_RS0111150 and C679_RS0111150 | -
NOS1: Nitric Oxide Synthase (Intermediate Forming) | L-arginine + H+ + NADPH + O2 → H2O + NADP+ + N-(omega)-Hydroxyarginine | cytosol | 1.14.13.39 | C679_RS0104875 | -
NWHARGOX: N-(omega)-Hydroxyarginine,NADPH:oxygen oxidoreductase (nitric-oxide-forming) | NADPH + 2 N-(omega)-Hydroxyarginine + 2 O2 → 2 L-citrulline + 2 H2O + H+ + NADP+ + 2 Nitric oxide | cytosol | 1.14.13.165 | C679_RS0104875 | -
P5CRyr: L-ProlineNADP+ 5-oxidoreductase | NADP+ + L-proline ⇌ 1-Pyrroline-5-carboxylate + 2 H+ + NADPH | cytosol | 1.5.1.2 | C679_RS0110650 | -
PRO1x: L-ProlineNAD+ 5-Oxidoreductase | NAD+ + L-proline → 1-Pyrroline-5-carboxylate + 2 H+ + NADH | cytosol | 1.5.1.2, 1.5.99.8 | C679_RS0110650 | -
PROD2: Proline Dehydrogenase | FAD + L-proline → 1-Pyrroline-5-carboxylate + FADH2 + H+ | cytosol | 1.5.-.-, 1.5.99.8 | C679_RS0101995 | -
PROD3: Proline dehydrogenase (trans-4-Hydroxy-L-proline) | trans-4-hydroxy-L-proline + FAD ⇌ L-1-Pyrroline-3-hydroxy-5-carboxylate + FADH2 + H+ | cytosol | 1.5.99.8 | C679_RS0101995 | -
UREA: urease | H2O + 2 H+ + Urea → CO2 + 2 Ammonium | cytosol | 3.5.1.5 | (C679_RS0112755 and C679_RS0112760 and C679_RS0112765) or ((C679_RS0105605 or C679_RS0112735) and (C679_RS0112740 or C679_RS0105610) and C679_RS0112750 and C679_RS0112745) | -